KBase model GCF_000012085.2: D-Glutamine and D-glutamate metabolism
Organism: Borrelia turicatae 91E135
3 reactions and 3 genes.
The model file names no subsystems; reactions are grouped by the subsystem or pathway that their identifiers have in BiGG, VMH, KEGG or MetaCyc, so a group may be only a fragment of its pathway.

reaction | equation | compartment | EC | gene rule | PMID
rxn02286_c0: UDP-N-acetylmuramate:L-alanine ligase (ADP-forming) | ATP + L-Alanine + UDP-MurNAc -> ADP + Phosphate + H+ + UDP-N-acetylmuramoyl-L-alanine | cytosol | 6.3.2.8 | BT0_RS04175 | -
rxn02008_c0: UDP-N-acetylmuramoyl-L-alanine:D-glutamate ligase(ADP-forming) | ATP + D-Glutamate + UDP-N-acetylmuramoyl-L-alanine -> ADP + Phosphate + H+ + UDP-N-acetylmuramoyl-L-alanyl-D-glutamate | cytosol | 6.3.2.9 | BT0_RS02945 | -
rxn00193_c0: glutamate racemase | L-Glutamate <-> D-Glutamate | cytosol | 5.1.1.3 | BT0_RS00490 | -